A KEGG organism pathway
Organism: Carassius gibelio (silver crucian carp) (Eukaryotes > Animals > Fishes > Cypriniformes) (part 15 of 15)
Derived from the reference map by orthology, which does not show that the pathway is active here.

[Further reactions]
  Dolichal <=> ditrans,polycis-Polyprenal. Dolichal + NADP+ <=> ditrans,polycis-Polyprenal + NADPH + H+ (R13444, EC 1.3.1.94). Catalysed by 3-oxo-5-alpha-steroid 4-dehydrogenase 3 / polyprenol reductase: 127938786, 127984218.
  C22972 <=> C22966 + Hexadecanoic acid. C22972 + H2O <=> C22966 + Hexadecanoic acid (R12687, EC 3.-.-.-). Catalysed by GPI inositol-deacylase: pgap1, 128019797.
  Daidzin <=> Daidzein. Daidzin + H2O <=> Daidzein + beta-D-Glucose (R13051, EC 3.2.1.21). Catalysed by beta-glucosidase: 127962179.
  5alpha-Pregnane-3,20-dione <=> 5alpha-Pregnan-17alpha-ol-3,20-dione. 5alpha-Pregnane-3,20-dione + [Reduced NADPH---hemoprotein reductase] + Oxygen <=> 5alpha-Pregnan-17alpha-ol-3,20-dione + [Oxidized NADPH---hemoprotein reductase] + H2O (R13212, EC 1.14.14.19). Catalysed by steroid 17alpha-monooxygenase / 17alpha-hydroxyprogesterone deacetylase: cyp17a1, 128012018.
  (GalNAc)1 (GlcN)1 (Man)3 (EtN)2 (P)2 (protein)1 (Ino-P)1 <=> (Gal)1 (GalNAc)1 (GlcN)1 (Man)3 (EtN)2 (P)2 (protein)1 (Ino-P)1. UDP-D-galactose + G13350 <=> UDP + G13351 (R13391, EC 2.4.1.62). Catalysed by ganglioside galactosyltransferase: b3galt4.
  Polyprenol <=> ditrans,polycis-Polyprenal. Polyprenol + NAD+ <=> ditrans,polycis-Polyprenal + NADH + H+ (R13402, EC 1.1.1.441). Catalysed by polyprenol dehydrogenase [NAD(P)H]: dhrsx.
  21-Deoxycortisol <=> 11beta-Hydroxyandrost-4-ene-3,17-dione. 21-Deoxycortisol + [Reduced NADPH---hemoprotein reductase] + Oxygen <=> 11beta-Hydroxyandrost-4-ene-3,17-dione + Acetate + [Oxidized NADPH---hemoprotein reductase] + H2O (R13460, EC 1.14.14.32). Catalysed by steroid 17alpha-monooxygenase / 17alpha-hydroxyprogesterone deacetylase: cyp17a1, 128012018.
  Acyl-[acyl-carrier protein] + Malonyl-[acyl-carrier protein] <=> 3-Oxoacyl-[acyl-carrier protein] + CO2 + Acyl-carrier protein (R02768, EC 2.3.1.179). Catalysed by 3-oxoacyl-[acyl-carrier-protein] synthase II: 127935313, 127979144, 128012039.

[Other genes on the map]
  127934262: ubiquinol-cytochrome c reductase iron-sulfur subunit [K00411; EC 7.1.1.8]
  uqcrfs1 (127961696): ubiquinol-cytochrome c reductase iron-sulfur subunit [K00411; EC 7.1.1.8]
  127977759: ubiquinol-cytochrome c reductase iron-sulfur subunit [K00411; EC 7.1.1.8]
  128016684: ubiquinol-cytochrome c reductase iron-sulfur subunit [K00411; EC 7.1.1.8]
  CYTB (9222076): cytochrome b [K00412]
  127960254: ubiquinol-cytochrome c reductase cytochrome c1 subunit [K00413]
  128015948: ubiquinol-cytochrome c reductase cytochrome c1 subunit [K00413]
  uqcrc1 (128016221): ubiquinol-cytochrome c reductase core subunit 1 [K00414]
  127944594: ubiquinol-cytochrome c reductase core subunit 2 [K00415]
  127953142: ubiquinol-cytochrome c reductase core subunit 2 [K00415]
  127969502: ubiquinol-cytochrome c reductase core subunit 2 [K00415]
  128024966: ubiquinol-cytochrome c reductase core subunit 2 [K00415]
  uqcrh (127959781): ubiquinol-cytochrome c reductase subunit 6 [K00416]
  128015247: ubiquinol-cytochrome c reductase subunit 6 [K00416]
  127935236: ubiquinol-cytochrome c reductase subunit 7 [K00417]
  uqcrb (127978756): ubiquinol-cytochrome c reductase subunit 7 [K00417]
  127971692: ubiquinol-cytochrome c reductase subunit 8 [K00418]
  128027466: ubiquinol-cytochrome c reductase subunit 8 [K00418]
  127941782: ubiquinol-cytochrome c reductase subunit 9 [K00419]
  uqcr10 (127986114): ubiquinol-cytochrome c reductase subunit 9 [K00419]
  uqcr11 (127988073): ubiquinol-cytochrome c reductase subunit 10 [K00420]
  scd (127968884): acyl-CoA desaturase [K00507; EC 1.14.19.1]
  scdb (127969818): stearoyl-CoA desaturase b [K00507; EC 1.14.19.1]
  128025567: acyl-CoA desaturase-like [K00507; EC 1.14.19.1]
  128026329: acyl-CoA desaturase-like [K00507; EC 1.14.19.1]
  127934018: galactosylgalactosylxylosylprotein 3-beta-glucuronosyltransferase 1 isoform X1 [K00735; EC 2.4.1.135]
  b3gat1b (127966430): galactosylgalactosylxylosylprotein 3-beta-glucuronosyltransferase 1 [K00735; EC 2.4.1.135]
  b3gat1a (127976925): galactosylgalactosylxylosylprotein 3-beta-glucuronosyltransferase 1 isoform X1 [K00735; EC 2.4.1.135]
  128020955: galactosylgalactosylxylosylprotein 3-beta-glucuronosyltransferase 1-like [K00735; EC 2.4.1.135]
  st6gal2b (127959704): beta-galactoside alpha-2,6-sialyltransferase 2b isoform X1 [K00779; EC 2.4.3.1]
  st6gal2a (127964863): beta-galactoside alpha-2,6-sialyltransferase 2 [K00779; EC 2.4.3.1]
  128015429: beta-galactoside alpha-2,6-sialyltransferase 2-like [K00779; EC 2.4.3.1]
  128019426: beta-galactoside alpha-2,6-sialyltransferase 2-like [K00779; EC 2.4.3.1]
  glceb (127962113): heparosan-N-sulfate-glucuronate 5-epimerase [K01793; EC 5.1.3.17]
  glcea (128014596): heparosan-N-sulfate-glucuronate 5-epimerase [K01793; EC 5.1.3.17]
  128016907: heparosan-N-sulfate-glucuronate 5-epimerase [K01793; EC 5.1.3.17]
  ATP8 (9222068): ATP synthase F0 subunit 8 [K02125]
  ATP6 (9222069): ATP synthase F0 subunit 6 [K02126]
  atp5pb (127963073): F-type H+-transporting ATPase subunit b [K02127]
  128018638: F-type H+-transporting ATPase subunit b [K02127]
  127946457: F-type H+-transporting ATPase subunit c [K02128]
  atp5mc1 (127952698): F-type H+-transporting ATPase subunit c [K02128]
  127959403: F-type H+-transporting ATPase subunit c [K02128]
  atp5mc3a (127965331): F-type H+-transporting ATPase subunit c [K02128]
  128016195: F-type H+-transporting ATPase subunit c [K02128]
  128019594: F-type H+-transporting ATPase subunit c [K02128]
  atp5mea (127986694): F-type H+-transporting ATPase subunit e [K02129]
  127951966: F-type H+-transporting ATPase subunit f [K02130]
  atp5mf (127953756): F-type H+-transporting ATPase subunit f [K02130]
  127949273: F-type H+-transporting ATPase subunit 6 [K02131]
  atp5pf (127991337): F-type H+-transporting ATPase subunit 6 [K02131]
  atp5f1a (127941837): F-type H+-transporting ATPase subunit alpha [K02132]
  127986626: F-type H+-transporting ATPase subunit alpha [K02132]
  127968251: F-type H+-transporting ATPase subunit beta [K02133; EC 7.1.2.2]
  atp5f1b (128022519): F-type H+-transporting ATPase subunit beta [K02133; EC 7.1.2.2]
  127942410: F-type H+-transporting ATPase subunit delta [K02134]
  127988592: F-type H+-transporting ATPase subunit delta [K02134]
  127960096: F-type H+-transporting ATPase subunit epsilon [K02135]
  128015941: F-type H+-transporting ATPase subunit epsilon [K02135]
  atp5f1c (127956473): F-type H+-transporting ATPase subunit gamma [K02136]
  127972841: F-type H+-transporting ATPase subunit gamma [K02136]
  atp5po (127964852): F-type H+-transporting ATPase subunit O [K02137]
  128019943: F-type H+-transporting ATPase subunit O [K02137]
  127953269: F-type H+-transporting ATPase subunit d [K02138]
  atp5pd (127953357): F-type H+-transporting ATPase subunit d [K02138]
  atp5mg (127956999): F-type H+-transporting ATPase subunit g [K02140]
  128008000: F-type H+-transporting ATPase subunit g [K02140]
  127950813: V-type H+-transporting ATPase subunit H [K02144]
  128030018: V-type H+-transporting ATPase subunit H [K02144]
  127946448: V-type H+-transporting ATPase subunit A [K02145; EC 7.1.2.2]
  atp6v1aa (127957486): V-type H+-transporting ATPase subunit A [K02145; EC 7.1.2.2]
  128011280: V-type H+-transporting ATPase subunit A [K02145; EC 7.1.2.2]
  128013365: V-type H+-transporting ATPase subunit A [K02145; EC 7.1.2.2]
  127962492: V-type H+-transporting ATPase subunit d [K02146]
  128016873: V-type H+-transporting ATPase subunit d [K02146]
  127966342: V-type proton ATPase subunit B, brain isoform-like [K02147]
  127976212: V-type proton ATPase subunit B, brain isoform-like [K02147]
  128021320: V-type proton ATPase subunit B, brain isoform [K02147]
  128031659: V-type proton ATPase subunit B, brain isoform-like [K02147]
  127935883: V-type H+-transporting ATPase subunit C [K02148]
  127975346: V-type H+-transporting ATPase subunit C [K02148]
  atp6v1c2 (127975985): V-type H+-transporting ATPase subunit C [K02148]
  atp6v1c1b (127978556): V-type H+-transporting ATPase subunit C [K02148]
  128030315: V-type H+-transporting ATPase subunit C [K02148]
  128031388: V-type H+-transporting ATPase subunit C [K02148]
  127938045: V-type H+-transporting ATPase subunit D [K02149]
  atp6v1d (127984216): V-type H+-transporting ATPase subunit D [K02149]
  127946810: V-type H+-transporting ATPase subunit E [K02150]
  atp6v1e1b (127956785): V-type H+-transporting ATPase subunit E [K02150]
  127978081: V-type H+-transporting ATPase subunit E [K02150]
  128013941: V-type H+-transporting ATPase subunit E [K02150]
  127956662: V-type H+-transporting ATPase subunit F [K02151]
  127974257: V-type H+-transporting ATPase subunit F [K02151]
  atp6v1g1 (127958593): V-type H+-transporting ATPase subunit G [K02152]
  127994394: V-type H+-transporting ATPase subunit G [K02152]
  127943038: V-type H+-transporting ATPase subunit e [K02153]
  127971140: V-type H+-transporting ATPase subunit e [K02153]
  atp6v0e2 (127988446): V-type H+-transporting ATPase subunit e [K02153]
  128027626: V-type H+-transporting ATPase subunit e [K02153]
  atp6v0a1b (127946127): V-type proton ATPase 116 kDa subunit a isoform X1 [K02154]
  si:ch73-173p19.2 (127946560): V-type proton ATPase 116 kDa subunit a 1 [K02154]
  127948193: V-type proton ATPase 116 kDa subunit a 1-like isoform X1 [K02154]
  tcirg1a (127949708): V-type proton ATPase 116 kDa subunit a 3 isoform X1 [K02154]
  127953222: V-type proton ATPase 116 kDa subunit a 1-like isoform X1 [K02154]
  atp6v0a2b (127957474): V-type proton ATPase 116 kDa subunit a [K02154]
  atp6v0a2a (127965876): V-type proton ATPase 116 kDa subunit a 2 isoform X1 [K02154]
  128011179: V-type proton ATPase 116 kDa subunit a 2-like isoform X1 [K02154]
  128021379: V-type proton ATPase 116 kDa subunit a 2-like isoform X1 [K02154]
  tcirg1b (128026934): T cell immune regulator 1, ATPase H+ transporting V0 subunit a3b [K02154]
  127945857: V-type H+-transporting ATPase 16kDa proteolipid subunit [K02155]
  127947717: V-type H+-transporting ATPase 16kDa proteolipid subunit [K02155]
  127953605: V-type H+-transporting ATPase 16kDa proteolipid subunit [K02155]
  128013556: V-type H+-transporting ATPase 16kDa proteolipid subunit [K02155]
  COX1 (9222066): cytochrome c oxidase subunit I [K02256; EC 7.1.1.9]
  cox11 (127969373): cytochrome c oxidase assembly protein subunit 11 [K02258]
  127965341: cytochrome c oxidase assembly protein subunit 17 [K02260]
  128019705: cytochrome c oxidase assembly protein subunit 17 [K02260]
  COX2 (9222067): cytochrome c oxidase subunit II [K02261]
  COX3 (9222070): cytochrome c oxidase subunit III [K02262]
  cox4i1 (127934740): cytochrome c oxidase subunit 4 [K02263]
  127944540: cytochrome c oxidase subunit 4 [K02263]
  127946354: cytochrome c oxidase subunit 4 [K02263]
  128013636: cytochrome c oxidase subunit 4 [K02263]
  127946637: cytochrome c oxidase subunit 5a [K02264]
  127977873: cytochrome c oxidase subunit 5a [K02264]
  128014320: cytochrome c oxidase subunit 5a [K02264]
  127963679: cytochrome c oxidase subunit 5b [K02265]
  127965920: cytochrome c oxidase subunit 5b [K02265]
  127970279: cytochrome c oxidase subunit 5b [K02265]
  128020721: cytochrome c oxidase subunit 5b [K02265]
  128025847: cytochrome c oxidase subunit 5b [K02265]
  127949341: cytochrome c oxidase subunit 6a [K02266]
  127953689: cytochrome c oxidase subunit 6a [K02266]
  127963416: cytochrome c oxidase subunit 6a [K02266]
  128018452: cytochrome c oxidase subunit 6a [K02266]
  127945872: cytochrome c oxidase subunit 6b [K02267]
  127974623: cytochrome c oxidase subunit 6b [K02267]
  128013568: cytochrome c oxidase subunit 6b [K02267]
  128031131: cytochrome c oxidase subunit 6b [K02267]
  127959916: cytochrome c oxidase subunit 6c [K02268]
  128015971: cytochrome c oxidase subunit 6c [K02268]
  127969056: cytochrome c oxidase subunit 7a [K02270]
  127970737: cytochrome c oxidase subunit 7a [K02270]
  127976467: cytochrome c oxidase subunit 7a [K02270]
  127983475: cytochrome c oxidase subunit 7a [K02270]
  127983478: cytochrome c oxidase subunit 7a [K02270]
  cox7a2l (128025270): cytochrome c oxidase subunit 7a [K02270]
  128026474: cytochrome c oxidase subunit 7a [K02270]
  cox7a1 (128029274): cytochrome c oxidase subunit 7a [K02270]
  128031368: cytochrome c oxidase subunit 7a [K02270]
  127941914: cytochrome c oxidase subunit 7b [K02271]
  127986382: cytochrome c oxidase subunit 7b [K02271]
  127957133: cytochrome c oxidase subunit 7c [K02272]
  127987892: cytochrome c oxidase subunit 7c [K02272]
  127941961: cytochrome c oxidase subunit 8 [K02273]
  127947369: cytochrome c oxidase subunit 8 [K02273]
  si:dkey-85n7.8 (127984295): COX8 domain-containing protein [K02273]
  127986589: cytochrome c oxidase subunit 8 [K02273]
  128014547: cytochrome c oxidase subunit 8 [K02273]
  gnpda2 (127971668): glucosamine-6-phosphate isomerase 2 [K02564; EC 3.5.99.6]
  gnpda1 (127971986): glucosamine-6-phosphate isomerase 1 [K02564; EC 3.5.99.6]
  128027765: glucosamine-6-phosphate isomerase 2 [K02564; EC 3.5.99.6]
  ndst1a (127970892): heparan sulfate N-deacetylase/N-sulfotransferase NDST1 [K02576; EC 3.5.1.-, 2.8.2.8]
  ndst1b (127985474): heparan sulfate N-deacetylase/N-sulfotransferase NDST1 [K02576; EC 3.5.1.-, 2.8.2.8]
  ndst2b (127968923): heparan sulfate N-deacetylase/N-sulfotransferase NDST2 [K02577; EC 3.5.1.-, 2.8.2.8]
  127970087: heparan sulfate N-deacetylase/N-sulfotransferase NDST2 [K02577; EC 3.5.1.-, 2.8.2.8]
  128025446: heparan sulfate N-deacetylase/N-sulfotransferase NDST2 [K02577; EC 3.5.1.-, 2.8.2.8]
  128026271: heparan sulfate N-deacetylase/N-sulfotransferase NDST2 [K02577; EC 3.5.1.-, 2.8.2.8]
  ndst3 (127949300): heparan sulfate N-deacetylase/N-sulfotransferase NDST4 [K02579; EC 3.5.1.-, 2.8.2.8]
  127961048: heparan sulfate N-deacetylase/N-sulfotransferase NDST4 [K02579; EC 3.5.1.-, 2.8.2.8]
  127934594: acetyl-coenzyme A transporter 1-like [K03372; EC 2.3.1.-]
  127977764: acetyl-coenzyme A transporter 1-like [K03372; EC 2.3.1.-]
  127951107: V-type H+-transporting ATPase 21kDa proteolipid subunit [K03661]
  128030797: V-type H+-transporting ATPase 21kDa proteolipid subunit [K03661]
  127939188: V-type H+-transporting ATPase S1 subunit [K03662]
  atp6ap1b (128012087): V-type H+-transporting ATPase S1 subunit [K03662]
  127958408: NADH dehydrogenase (ubiquinone) Fe-S protein 4 [K03937]
  128002723: NADH dehydrogenase (ubiquinone) Fe-S protein 4 [K03937]
  ndufs5 (127935299): NADH dehydrogenase (ubiquinone) Fe-S protein 5 [K03938]
  127978652: NADH dehydrogenase (ubiquinone) Fe-S protein 5 [K03938]
  127934863: NADH dehydrogenase (ubiquinone) Fe-S protein 6 [K03939]
  ndufs6 (127979342): NADH dehydrogenase (ubiquinone) Fe-S protein 6 [K03939]
  ndufv3 (127965026): NADH dehydrogenase (ubiquinone) flavoprotein 3 [K03944]
  128020355: NADH dehydrogenase (ubiquinone) flavoprotein 3 [K03944]
  127971979: NADH dehydrogenase (ubiquinone) 1 alpha subcomplex subunit 1 [K03945]
  128027212: NADH dehydrogenase (ubiquinone) 1 alpha subcomplex subunit 1 [K03945]
  127942350: NADH dehydrogenase (ubiquinone) 1 alpha subcomplex subunit 2 [K03946]
  127986444: NADH dehydrogenase (ubiquinone) 1 alpha subcomplex subunit 2 [K03946]
  127975453: NADH dehydrogenase (ubiquinone) 1 alpha subcomplex subunit 3 [K03947]
  ndufa3 (128030920): NADH dehydrogenase (ubiquinone) 1 alpha subcomplex subunit 3 [K03947]
  coxfa4a (127947035): NADH dehydrogenase (ubiquinone) 1 alpha subcomplex subunit 4 [K03948]
  127969386: NADH dehydrogenase (ubiquinone) 1 alpha subcomplex subunit 4 [K03948]
  128016078: NADH dehydrogenase (ubiquinone) 1 alpha subcomplex subunit 4 [K03948]
  ndufa4l2a (128020302): NADH dehydrogenase (ubiquinone) 1 alpha subcomplex subunit 4 [K03948]
  128024951: NADH dehydrogenase (ubiquinone) 1 alpha subcomplex subunit 4 [K03948]
  127956831: NADH dehydrogenase (ubiquinone) 1 alpha subcomplex subunit 5 [K03949]
  127970430: NADH dehydrogenase (ubiquinone) 1 alpha subcomplex subunit 5 [K03949]
  ndufa6 (127952221): NADH dehydrogenase (ubiquinone) 1 alpha subcomplex subunit 6 [K03950]
  127963805: NADH dehydrogenase (ubiquinone) 1 alpha subcomplex subunit 7 [K03951]
  ndufa7 (128018213): NADH dehydrogenase (ubiquinone) 1 alpha subcomplex subunit 7 [K03951]
  ndufa8 (127966635): NADH dehydrogenase (ubiquinone) 1 alpha subcomplex subunit 8 [K03952]
  128021417: NADH dehydrogenase (ubiquinone) 1 alpha subcomplex subunit 8 [K03952]
  127946648: NADH dehydrogenase (ubiquinone) 1 alpha subcomplex subunit 9 [K03953]
  ndufa9a (128013707): NADH dehydrogenase (ubiquinone) 1 alpha subcomplex subunit 9 [K03953]
  ndufa10 (127965576): NADH dehydrogenase (ubiquinone) 1 alpha subcomplex subunit 10 [K03954]
  127948515: NADH dehydrogenase (ubiquinone) 1 alpha/beta subcomplex 1, acyl-carrier protein [K03955]
  127950967: NADH dehydrogenase (ubiquinone) 1 alpha/beta subcomplex 1, acyl-carrier protein [K03955]
  127952908: NADH dehydrogenase (ubiquinone) 1 alpha/beta subcomplex 1, acyl-carrier protein [K03955]
  127985263: NADH dehydrogenase (ubiquinone) 1 alpha/beta subcomplex 1, acyl-carrier protein [K03955]
  127967755: NADH dehydrogenase (ubiquinone) 1 alpha subcomplex subunit 11 [K03956]
  128022783: NADH dehydrogenase (ubiquinone) 1 alpha subcomplex subunit 11 [K03956]
  127956347: NADH dehydrogenase (ubiquinone) 1 beta subcomplex subunit 2 [K03958]
  ndufb2 (127973238): NADH dehydrogenase (ubiquinone) 1 beta subcomplex subunit 2 [K03958]
  127964752: NADH dehydrogenase (ubiquinone) 1 beta subcomplex subunit 3 [K03959]
  ndufb3 (128019547): NADH dehydrogenase (ubiquinone) 1 beta subcomplex subunit 3 [K03959]
  127946597: NADH dehydrogenase (ubiquinone) 1 beta subcomplex subunit 4 [K03960]
  ndufb4 (128013517): NADH dehydrogenase (ubiquinone) 1 beta subcomplex subunit 4 [K03960]
  ndufb5 (127959830): NADH dehydrogenase (ubiquinone) 1 beta subcomplex subunit 5 [K03961]
  128015593: NADH dehydrogenase (ubiquinone) 1 beta subcomplex subunit 5 [K03961]
  127941386: NADH dehydrogenase (ubiquinone) 1 beta subcomplex subunit 6 [K03962]
  ndufb6 (127948477): NADH dehydrogenase (ubiquinone) 1 beta subcomplex subunit 6 [K03962]
  127949559: NADH dehydrogenase (ubiquinone) 1 beta subcomplex subunit 7 [K03963]
  128017821: NADH dehydrogenase (ubiquinone) 1 beta subcomplex subunit 7 [K03963]
  ndufb8 (127968791): NADH dehydrogenase (ubiquinone) 1 beta subcomplex subunit 8 [K03964]
  ndufb9 (127974695): NADH dehydrogenase (ubiquinone) 1 beta subcomplex subunit 9 [K03965]
  ndufb10 (127953914): NADH dehydrogenase (ubiquinone) 1 beta subcomplex subunit 10 [K03966]
  127971771: NADH dehydrogenase (ubiquinone) 1 subunit C1 [K03967]
  ndufc1 (128027542): NADH dehydrogenase (ubiquinone) 1 subunit C1 [K03967]
  127972086: NADH dehydrogenase (ubiquinone) 1 subunit C2 [K03968]
  128029515: NADH dehydrogenase (ubiquinone) 1 subunit C2 [K03968]
  gpaa1 (127951439): glycosylphosphatidylinositol anchor attachment 1 protein [K05289]
  127950483: LOW QUALITY PROTEIN: GPI-anchor transamidase-like [K05290]
  128025942: GPI-anchor transamidase-like [K05290]
  pigs (127985684): GPI transamidase component PIG-S [K05291]
  127944890: GPI transamidase component PIG-T-like [K05292]
  pigt (128011651): LOW QUALITY PROTEIN: GPI transamidase component PIG-T [K05292]
  127960093: phosphatidylinositol glycan anchor biosynthesis class U protein-like [K05293]
  128015955: phosphatidylinositol glycan anchor biosynthesis class U protein-like [K05293]
  127958982: cytochrome c [K08738]
  128016199: cytochrome c [K08738]
  127934737: beta-1,4-N-acetylgalactosaminyltransferase 3-like [K09656; EC 2.4.1.244]
  b4galnt3b (127977241): beta-1,4-N-acetylgalactosaminyltransferase 3 [K09656; EC 2.4.1.244]
  127946721: N-acetyl-beta-glucosaminyl-glycoprotein 4-beta-N-acetylgalactosaminyltransferase 1-like [K09657; EC 2.4.1.244]
  b4galnt4b (127962637): N-acetyl-beta-glucosaminyl-glycoprotein 4-beta-N-acetylgalactosaminyltransferase 1 isoform X1 [K09657; EC 2.4.1.244]
  128014322: N-acetyl-beta-glucosaminyl-glycoprotein 4-beta-N-acetylgalactosaminyltransferase 1-like isoform X1 [K09657; EC 2.4.1.244]
  127934267: carbohydrate sulfotransferase 8-like isoform X1 [K09672; EC 2.8.2.-]
  127946703: carbohydrate sulfotransferase 8-like [K09672; EC 2.8.2.-]
  127974417: carbohydrate sulfotransferase 8-like [K09672; EC 2.8.2.-]
  127974418: carbohydrate sulfotransferase 8-like [K09672; EC 2.8.2.-]
  127977714: carbohydrate sulfotransferase 8-like isoform X1 [K09672; EC 2.8.2.-]
  128014014: carbohydrate sulfotransferase 8-like isoform X1 [K09672; EC 2.8.2.-]
  chst10 (127948692): carbohydrate sulfotransferase 10 isoform X1 [K09674; EC 2.8.2.-]
  127970028: galactosylgalactosylxylosylprotein 3-beta-glucuronosyltransferase 2-like [K10157; EC 2.4.1.135]
  128026169: galactosylgalactosylxylosylprotein 3-beta-glucuronosyltransferase 2-like [K10157; EC 2.4.1.135]
  ndufb11 (127963585): NADH dehydrogenase (ubiquinone) 1 beta subcomplex subunit 11 [K11351]
  128018868: NADH dehydrogenase (ubiquinone) 1 beta subcomplex subunit 11 [K11351]
  ndufa12 (127972373): NADH dehydrogenase (ubiquinone) 1 alpha subcomplex subunit 12 [K11352]
  ndufa13 (127938868): NADH dehydrogenase (ubiquinone) 1 alpha subcomplex subunit 13 [K11353]
  pdhx (127947398): dihydrolipoamide dehydrogenase-binding protein of pyruvate dehydrogenase complex [K13997]
  127939090: 6-phosphofructo-2-kinase/fructose-2, 6-bisphosphatase-like isoform X1 [K19028; EC 2.7.1.105, 3.1.3.46]
  127944223: 6-phosphofructo-2-kinase/fructose-2, 6-bisphosphatase-like isoform X1 [K19028; EC 2.7.1.105, 3.1.3.46]
  128012085: 6-phosphofructo-2-kinase/fructose-2, 6-bisphosphatase-like isoform X1 [K19028; EC 2.7.1.105, 3.1.3.46]
  si:dkey-96f10.1 (128012122): 6-phosphofructo-2-kinase/fructose-2, 6-bisphosphatase isoform X1 [K19028; EC 2.7.1.105, 3.1.3.46]
  127944924: 6-phosphofructo-2-kinase/fructose-2, 6-bisphosphatase 2-like [K19029; EC 2.7.1.105, 3.1.3.46]
  pfkfb2b (127968005): 6-phosphofructo-2-kinase/fructose-2, 6-bisphosphatase 2 isoform X1 [K19029; EC 2.7.1.105, 3.1.3.46]
  pfkfb2a (128012068): 6-phosphofructo-2-kinase/fructose-2, 6-bisphosphatase 2a [K19029; EC 2.7.1.105, 3.1.3.46]
  pfkfb4b (127959128): 6-phosphofructo-2-kinase/fructose-2, 6-bisphosphatase 4b isoform X1 [K19030; EC 2.7.1.105, 3.1.3.46]
  127968463: 6-phosphofructo-2-kinase/fructose-2, 6-bisphosphatase 4-like isoform X1 [K19030; EC 2.7.1.105, 3.1.3.46]
  128015756: 6-phosphofructo-2-kinase/fructose-2, 6-bisphosphatase 4-like [K19030; EC 2.7.1.105, 3.1.3.46]
  128022171: 6-phosphofructo-2-kinase/fructose-2, 6-bisphosphatase 4-like isoform X1 [K19030; EC 2.7.1.105, 3.1.3.46]

The pathway described above: Metabolic pathways - Carassius gibelio (silver crucian carp)
KEGG pathway cgib01100

[Modules complete in this genome]
  Steroid hormone biosynthesis, cholesterol => pregnenolone => progesterone (M00107)
  C21-Steroid hormone biosynthesis, progesterone => cortisol/cortisone (M00109)
  C19/C18-Steroid hormone biosynthesis, pregnenolone => androstenedione => estrone (M00110)
  Serine biosynthesis, glycerate-3P => serine (M00020)
  GABA (gamma-Aminobutyrate) shunt (M00027)
  Thyroid hormone biosynthesis, tyrosine => triiodothyronine/thyroxine (M00043)
  C10-C20 isoprenoid biosynthesis, non-plant eukaryotes (M00367)
  Urea cycle (M00029)
  Methionine degradation (M00035)
  Ubiquinone biosynthesis, eukaryotes, 4-hydroxybenzoate + polyprenyl-PP => ubiquinone (M00128)
  Pyrimidine degradation, uracil => beta-alanine, thymine => 3-aminoisobutanoate (M00046)
  De novo purine biosynthesis, PRPP + glutamine => IMP (M00048)
  Adenine ribonucleotide biosynthesis, IMP => ADP,ATP (M00049)
  Guanine ribonucleotide biosynthesis, IMP => GDP,GTP (M00050)
  Pyrimidine ribonucleotide biosynthesis, UMP => UDP/UTP,CDP/CTP (M00052)
  Inositol phosphate metabolism, PI=> PIP2 => Ins(1,4,5)P3 => Ins(1,3,4,5)P4 (M00130)
  Inositol phosphate metabolism, Ins(1,3,4)P3 => phytate (M00132)
  Polyamine biosynthesis, arginine => ornithine => putrescine (M00134)
  Lysine degradation, lysine => saccharopine => acetoacetyl-CoA (M00032)
  Deoxyribonucleotide biosynthesis, ADP/GDP/CDP/UDP => dATP/dGTP/dCTP/dUTP (M00053)
  Methionine salvage pathway (M00034)
  Leucine degradation, leucine => acetoacetate + acetyl-CoA (M00036)
  beta-Oxidation, acyl-CoA synthesis (M00086)
  GABA biosynthesis, eukaryotes, putrescine => GABA (M00135)
  GPI-anchor biosynthesis, core oligosaccharide (M00065)
  Lactosylceramide biosynthesis (M00066)
  C1-unit interconversion, eukaryotes (M00141)
  NADH:ubiquinone oxidoreductase, mitochondria (M00142)
  N-glycan precursor biosynthesis (M00055)
  Glycosaminoglycan biosynthesis, linkage tetrasaccharide (M00057)
  Glycosaminoglycan biosynthesis, chondroitin sulfate backbone (M00058)
  Glycosaminoglycan biosynthesis, heparan sulfate backbone (M00059)
  Cysteine biosynthesis, homocysteine + serine => cysteine (M00338)
  Melatonin biosynthesis, animals, tryptophan => serotonin => melatonin (M00037)
  Tryptophan metabolism, tryptophan => kynurenine => 2-aminomuconate (M00038)
  Catecholamine biosynthesis, tyrosine => dopamine => noradrenaline => adrenaline (M00042)
  Tyrosine degradation, tyrosine => homogentisate (M00044)
  Histidine degradation, histidine => N-formiminoglutamate => glutamate (M00045)
  Creatine pathway (M00047)
  NADH dehydrogenase (ubiquinone) Fe-S protein/flavoprotein complex, mitochondria (M00143)
  NADH dehydrogenase (ubiquinone) 1 alpha subcomplex (M00146)
  Succinate dehydrogenase (ubiquinone) (M00148)
  Citrate cycle, first carbon oxidation, oxaloacetate => 2-oxoglutarate (M00010)
  Citrate cycle, second carbon oxidation, 2-oxoglutarate => oxaloacetate (M00011)
  Glycolysis, core module involving three-carbon compounds (M00002)
  Gluconeogenesis, oxaloacetate => fructose-6P (M00003)
  Pentose phosphate pathway (Pentose phosphate cycle) (M00004)
  PRPP biosynthesis, ribose-5P => PRPP (M00005)
  Pentose phosphate pathway, oxidative phase, glucose-6P => ribulose-5P (M00006)
  Glycolysis (Embden-Meyerhof pathway), glucose => pyruvate (M00001)
  Glutathione biosynthesis, glutamate => glutathione (M00118)
  Fatty acid elongation in endoplasmic reticulum (M00415)
  Pentose phosphate pathway, non-oxidative phase, fructose-6P => ribose-5P (M00007)
  Citrate cycle (TCA cycle, Krebs cycle) (M00009)
  Cholecalciferol biosynthesis (M00103)
  Glucuronate pathway (uronate pathway) (M00014)
  Proline biosynthesis, glutamate => proline (M00015)
  Coenzyme A biosynthesis, pantothenate => CoA (M00120)
  C5 isoprenoid biosynthesis, mevalonate pathway (M00095)
  Acylglycerol degradation (M00098)
  Sphingosine biosynthesis (M00099)
  Sphingosine degradation (M00100)
  Cholesterol biosynthesis, FPP => cholesterol (M00101)
  Propanoyl-CoA metabolism, propanoyl-CoA => succinyl-CoA (M00741)
  Purine degradation, xanthine => urea (M00546)
  Cytochrome bc1 complex respiratory unit (M00151)
  Cytochrome bc1 complex (M00152)
  Cytochrome c oxidase (M00154)
  UDP-Glc biosynthesis, Glc => UDP-Glc (M00549)
  Glycine cleavage system (M00621)
  Galactose degradation, Leloir pathway, galactose => alpha-D-glucose-1P (M00632)
  UDP-Gal biosynthesis, Gal => UDP-Gal (M00554)
  Sulfoglycolipids biosynthesis, ceramide/1-alkyl-2-acylglycerol => sulfatide/seminolipid (M00067)
  Glycosphingolipid biosynthesis, ganglio series, LacCer => GT3 (M00069)
  Glycosphingolipid biosynthesis, lacto-series, LacCer => Lc4Cer (M00070)
  Glycosphingolipid biosynthesis, neolacto-series, LacCer => nLc4Cer (M00071)
  N-glycosylation by oligosaccharyltransferase (M00072)
  N-glycan precursor trimming (M00073)
  N-glycan biosynthesis, complex type (M00075)
  Dermatan sulfate degradation (M00076)
  Chondroitin sulfate degradation (M00077)
  F-type ATPase, eukaryotes (M00158)
  V-type ATPase, eukaryotes (M00160)
  Heparan sulfate degradation (M00078)
  Keratan sulfate degradation (M00079)
  Fatty acid biosynthesis, initiation (M00082)
  Fatty acid biosynthesis, elongation (M00083)
  Pyruvate oxidation, pyruvate => acetyl-CoA (M00307)
  Fatty acid elongation in mitochondria (M00085)
  beta-Oxidation (M00087)
  Triacylglycerol biosynthesis (M00089)
  Phosphatidylcholine (PC) biosynthesis, choline => PC (M00090)
  Phosphatidylcholine (PC) biosynthesis, PE => PC (M00091)
  Phosphatidylethanolamine (PE) biosynthesis, ethanolamine => PE (M00092)
  Ceramide biosynthesis (M00094)
  beta-Oxidation, peroxisome, VLCFA (M00861)
  Fatty acid biosynthesis in mitochondria, animals (M00873)
  Heme biosynthesis, animals and fungi, glycine => heme (M00868)
  Tetrahydrobiopterin biosynthesis, GTP => BH4 (M00842)
  Arginine biosynthesis, ornithine => arginine (M00844)
  Glycogen degradation, glycogen => glucose-6P (M00855)
  Glycogen biosynthesis, glucose-1P => glycogen/starch (M00854)
  Lipoic acid biosynthesis, eukaryotes, octanoyl-ACP => dihydrolipoyl-H (M00882)
  Lipoic acid biosynthesis, animals and bacteria, octanoyl-ACP => dihydrolipoyl-H => dihydrolipoyl-E2 (M00883)
  Molybdenum cofactor biosynthesis, GTP => molybdenum cofactor (M00880)
  UDP-GlcNAc biosynthesis, eukaryotes, Fru-6P => UDP-GlcNAc (M00892)
  O-glycan biosynthesis, mannose type (core M3) (M00872)
  Pyrimidine deoxyribonucleotide biosynthesis, UDP => dTTP (M00938)
  Proline degradation, proline => glutamate (M00970)
  Proline metabolism (M00972)
  Guanine ribonucleotide degradation, GMP => Urate (M00959)
  CMP-Neu5Ac/Neu5Gc biosynthesis, animals, UDP-GlcNAc => CMP-Neu5Ac => CMP-Neu5Gc (M00955)
  Betaine metabolism, animals, betaine => glycine (M00974)
  Adenine ribonucleotide degradation, AMP => Urate (M00958)
  GDP-L-Fuc biosynthesis, GDP-Man => GDP-L-Fuc (M01016)
  GPI-anchor remodeling (M00983)
  UDP-GlcNAc biosynthesis, GlcNAc => UDP-GlcNAc (M01003)
  GDP-Man biosynthesis, Man => GDP-Man (M01015)
  GDP-L-Fuc biosynthesis, L-Fuc => GDP-L-Fuc (M01001)
  GDP-Man biosynthesis, Fru-6P => GDP-Man (M01000)
  C19-Steroid hormone biosynthesis, pregnenolone => testosterone => dihydrotestosterone (M00976)

[Related pathways]
  Glycolysis / Gluconeogenesis; Citrate cycle (TCA cycle); Pentose phosphate pathway; Pentose and glucuronate interconversions; Fructose and mannose metabolism; Galactose metabolism; Ascorbate and aldarate metabolism; Fatty acid biosynthesis; Fatty acid elongation; Fatty acid degradation; Steroid biosynthesis; Primary bile acid biosynthesis; Ubiquinone and other terpenoid-quinone biosynthesis; Steroid hormone biosynthesis; Oxidative phosphorylation; Arginine biosynthesis; Purine metabolism; Caffeine metabolism; Pyrimidine metabolism; Alanine, aspartate and glutamate metabolism; Glycine, serine and threonine metabolism; Cysteine and methionine metabolism; Valine, leucine and isoleucine degradation; Valine, leucine and isoleucine biosynthesis; Lysine degradation; Arginine and proline metabolism; Histidine metabolism; Tyrosine metabolism; Phenylalanine metabolism; Tryptophan metabolism; Phenylalanine, tyrosine and tryptophan biosynthesis; beta-Alanine metabolism; Taurine and hypotaurine metabolism; Phosphonate and phosphinate metabolism; Selenocompound metabolism; D-Amino acid metabolism; Glutathione metabolism; Starch and sucrose metabolism; N-Glycan biosynthesis; Other glycan degradation; Mucin type O-glycan biosynthesis; Various types of N-glycan biosynthesis; Other types of O-glycan biosynthesis; Mannose type O-glycan biosynthesis; Amino sugar and nucleotide sugar metabolism; Neomycin, kanamycin and gentamicin biosynthesis; Glycosaminoglycan degradation; Glycosaminoglycan biosynthesis - chondroitin sulfate / dermatan sulfate; Glycosaminoglycan biosynthesis - keratan sulfate; Glycosaminoglycan biosynthesis - heparan sulfate / heparin; Glycerolipid metabolism; Inositol phosphate metabolism; Glycosylphosphatidylinositol (GPI)-anchor biosynthesis; Glycerophospholipid metabolism; Ether lipid metabolism; Arachidonic acid metabolism; Linoleic acid metabolism; alpha-Linolenic acid metabolism; Sphingolipid metabolism; Glycosphingolipid biosynthesis - lacto and neolacto series; Glycosphingolipid biosynthesis - globo and isoglobo series; Glycosphingolipid biosynthesis - ganglio series; Pyruvate metabolism; Glyoxylate and dicarboxylate metabolism; Propanoate metabolism; Butanoate metabolism; One carbon pool by folate; Thiamine metabolism; Riboflavin metabolism; Vitamin B6 metabolism; Nicotinate and nicotinamide metabolism; Pantothenate and CoA biosynthesis; Biotin metabolism; Lipoic acid metabolism; Folate biosynthesis; Retinol metabolism; Porphyrin metabolism; Terpenoid backbone biosynthesis; Nitrogen metabolism; Sulfur metabolism; Metabolism of xenobiotics by cytochrome P450; Drug metabolism - cytochrome P450; Drug metabolism - other enzymes; Biosynthesis of unsaturated fatty acids
